Reactions with no subsystem in Escherichia coli str. K-12 substr. MG1655 (part 9 of 92)
Subsystem of iML1515_TRBA (SchubertP/DeleteriousGenes), a genome-scale metabolic model of Escherichia coli str. K-12 substr. MG1655. It holds 7191 reactions and 153 genes.

reaction | equation | compartment | EC | gene rule | PMID
forward use variable for GPDDA2 | 1000 flux forward coupling for R_GPDDA2 → 1000 ∆rG' forward coupling for R_GPDDA2 | cytosol | - | - | -
transformed Gibbs energy of reaction for GPDDA2 | ∆rG' for R_GPDDA2 ⇌ ∆rG' forward coupling for R_GPDDA2 | cytosol | - | - | -
reverse use variable for PHETA1 | 1000 flux reverse coupling for R_PHETA1 → 1000 ∆rG' reverse coupling for R_PHETA1 + simultaneous use for R_PHETA1 | cytosol | - | - | -
transformed Gibbs energy of reaction for PHETA1 | ∆rG' for R_PHETA1 + ∆rG' reverse coupling for R_PHETA1 ⇌ ∆rG' forward coupling for R_PHETA1 | cytosol | - | - | -
forward use variable for PHETA1 | 1000 flux forward coupling for R_PHETA1 → 1000 ∆rG' forward coupling for R_PHETA1 + simultaneous use for R_PHETA1 | cytosol | - | - | -
forward use variable for PPND | 1000 flux forward coupling for R_PPND → 1000 ∆rG' forward coupling for R_PPND | cytosol | - | - | -
transformed Gibbs energy of reaction for PPND | ∆rG' for R_PPND ⇌ ∆rG' forward coupling for R_PPND | cytosol | - | - | -
forward use variable for METAT | 1000 flux forward coupling for R_METAT → 1000 ∆rG' forward coupling for R_METAT | cytosol | - | - | -
transformed Gibbs energy of reaction for METAT | ∆rG' for R_METAT ⇌ ∆rG' forward coupling for R_METAT | cytosol | - | - | -
forward use variable for ASCBPL | 1000 flux forward coupling for R_ASCBPL → 1000 ∆rG' forward coupling for R_ASCBPL | cytosol | - | - | -
transformed Gibbs energy of reaction for ASCBPL | ∆rG' for R_ASCBPL ⇌ ∆rG' forward coupling for R_ASCBPL | cytosol | - | - | -
forward use variable for TRPS1 | 1000 flux forward coupling for R_TRPS1 → 1000 ∆rG' forward coupling for R_TRPS1 | cytosol | - | - | -
transformed Gibbs energy of reaction for TRPS1 | ∆rG' for R_TRPS1 ⇌ ∆rG' forward coupling for R_TRPS1 | cytosol | - | - | -
forward use variable for PRAMPC | 1000 flux forward coupling for R_PRAMPC → 1000 ∆rG' forward coupling for R_PRAMPC | cytosol | - | - | -
transformed Gibbs energy of reaction for PRAMPC | ∆rG' for R_PRAMPC ⇌ ∆rG' forward coupling for R_PRAMPC | cytosol | - | - | -
forward use variable for TMPK | 1000 flux forward coupling for R_TMPK → 1000 ∆rG' forward coupling for R_TMPK | cytosol | - | - | -
transformed Gibbs energy of reaction for TMPK | ∆rG' for R_TMPK ⇌ ∆rG' forward coupling for R_TMPK | cytosol | - | - | -
forward use variable for HPPPNDO | 1000 flux forward coupling for R_HPPPNDO → 1000 ∆rG' forward coupling for R_HPPPNDO | cytosol | - | - | -
transformed Gibbs energy of reaction for HPPPNDO | ∆rG' for R_HPPPNDO ⇌ ∆rG' forward coupling for R_HPPPNDO | cytosol | - | - | -
reverse use variable for MCITL2 | 1000 flux reverse coupling for R_MCITL2 → 1000 ∆rG' reverse coupling for R_MCITL2 + simultaneous use for R_MCITL2 | cytosol | - | - | -
transformed Gibbs energy of reaction for MCITL2 | ∆rG' for R_MCITL2 + ∆rG' reverse coupling for R_MCITL2 ⇌ ∆rG' forward coupling for R_MCITL2 | cytosol | - | - | -
forward use variable for MCITL2 | 1000 flux forward coupling for R_MCITL2 → 1000 ∆rG' forward coupling for R_MCITL2 + simultaneous use for R_MCITL2 | cytosol | - | - | -
forward use variable for DXYLK | 1000 flux forward coupling for R_DXYLK → 1000 ∆rG' forward coupling for R_DXYLK | cytosol | - | - | -
transformed Gibbs energy of reaction for DXYLK | ∆rG' for R_DXYLK ⇌ ∆rG' forward coupling for R_DXYLK | cytosol | - | - | -
forward use variable for MDH3 | 1000 flux forward coupling for R_MDH3 → 1000 ∆rG' forward coupling for R_MDH3 | cytosol | - | - | -
transformed Gibbs energy of reaction for MDH3 | ∆rG' for R_MDH3 ⇌ ∆rG' forward coupling for R_MDH3 | cytosol | - | - | -
forward use variable for SOTA | 1000 flux forward coupling for R_SOTA → 1000 ∆rG' forward coupling for R_SOTA | cytosol | - | - | -
transformed Gibbs energy of reaction for SOTA | ∆rG' for R_SOTA ⇌ ∆rG' forward coupling for R_SOTA | cytosol | - | - | -
forward use variable for DHCINDO | 1000 flux forward coupling for R_DHCINDO → 1000 ∆rG' forward coupling for R_DHCINDO | cytosol | - | - | -
transformed Gibbs energy of reaction for DHCINDO | ∆rG' for R_DHCINDO ⇌ ∆rG' forward coupling for R_DHCINDO | cytosol | - | - | -
forward use variable for SGSAD | 1000 flux forward coupling for R_SGSAD → 1000 ∆rG' forward coupling for R_SGSAD | cytosol | - | - | -
transformed Gibbs energy of reaction for SGSAD | ∆rG' for R_SGSAD ⇌ ∆rG' forward coupling for R_SGSAD | cytosol | - | - | -
forward use variable for HKNDDH | 1000 flux forward coupling for R_HKNDDH → 1000 ∆rG' forward coupling for R_HKNDDH | cytosol | - | - | -
transformed Gibbs energy of reaction for HKNDDH | ∆rG' for R_HKNDDH ⇌ ∆rG' forward coupling for R_HKNDDH | cytosol | - | - | -
forward use variable for HKNTDH | 1000 flux forward coupling for R_HKNTDH → 1000 ∆rG' forward coupling for R_HKNTDH | cytosol | - | - | -
transformed Gibbs energy of reaction for HKNTDH | ∆rG' for R_HKNTDH ⇌ ∆rG' forward coupling for R_HKNTDH | cytosol | - | - | -
forward use variable for GLYCK2 | 1000 flux forward coupling for R_GLYCK2 → 1000 ∆rG' forward coupling for R_GLYCK2 | cytosol | - | - | -
transformed Gibbs energy of reaction for GLYCK2 | ∆rG' for R_GLYCK2 ⇌ ∆rG' forward coupling for R_GLYCK2 | cytosol | - | - | -
forward use variable for PTA2 | 1000 flux forward coupling for R_PTA2 → 1000 ∆rG' forward coupling for R_PTA2 | cytosol | - | - | -
transformed Gibbs energy of reaction for PTA2 | ∆rG' for R_PTA2 ⇌ ∆rG' forward coupling for R_PTA2 | cytosol | - | - | -
forward use variable for MDH2 | 1000 flux forward coupling for R_MDH2 → 1000 ∆rG' forward coupling for R_MDH2 | cytosol | - | - | -
transformed Gibbs energy of reaction for MDH2 | ∆rG' for R_MDH2 ⇌ ∆rG' forward coupling for R_MDH2 | cytosol | - | - | -
reverse use variable for ACOTA | 1000 flux reverse coupling for R_ACOTA → 1000 ∆rG' reverse coupling for R_ACOTA + simultaneous use for R_ACOTA | cytosol | - | - | -
transformed Gibbs energy of reaction for ACOTA | ∆rG' for R_ACOTA + ∆rG' reverse coupling for R_ACOTA ⇌ ∆rG' forward coupling for R_ACOTA | cytosol | - | - | -
forward use variable for ACOTA | 1000 flux forward coupling for R_ACOTA → 1000 ∆rG' forward coupling for R_ACOTA + simultaneous use for R_ACOTA | cytosol | - | - | -
forward use variable for GPDDA5 | 1000 flux forward coupling for R_GPDDA5 → 1000 ∆rG' forward coupling for R_GPDDA5 | cytosol | - | - | -
transformed Gibbs energy of reaction for GPDDA5 | ∆rG' for R_GPDDA5 ⇌ ∆rG' forward coupling for R_GPDDA5 | cytosol | - | - | -
forward use variable for PDX5PS | 1000 flux forward coupling for R_PDX5PS → 1000 ∆rG' forward coupling for R_PDX5PS | cytosol | - | - | -
transformed Gibbs energy of reaction for PDX5PS | ∆rG' for R_PDX5PS ⇌ ∆rG' forward coupling for R_PDX5PS | cytosol | - | - | -
forward use variable for PPBNGS | 1000 flux forward coupling for R_PPBNGS → 1000 ∆rG' forward coupling for R_PPBNGS | cytosol | - | - | -
transformed Gibbs energy of reaction for PPBNGS | ∆rG' for R_PPBNGS ⇌ ∆rG' forward coupling for R_PPBNGS | cytosol | - | - | -
forward use variable for SULR | 1000 flux forward coupling for R_SULR → 1000 ∆rG' forward coupling for R_SULR | cytosol | - | - | -
transformed Gibbs energy of reaction for SULR | ∆rG' for R_SULR ⇌ ∆rG' forward coupling for R_SULR | cytosol | - | - | -
forward use variable for MANPGH | 1000 flux forward coupling for R_MANPGH → 1000 ∆rG' forward coupling for R_MANPGH | cytosol | - | - | -
transformed Gibbs energy of reaction for MANPGH | ∆rG' for R_MANPGH ⇌ ∆rG' forward coupling for R_MANPGH | cytosol | - | - | -
forward use variable for URDGLYCD | 1000 flux forward coupling for R_URDGLYCD → 1000 ∆rG' forward coupling for R_URDGLYCD | cytosol | - | - | -
transformed Gibbs energy of reaction for URDGLYCD | ∆rG' for R_URDGLYCD ⇌ ∆rG' forward coupling for R_URDGLYCD | cytosol | - | - | -
reverse use variable for CBMKr | 1000 flux reverse coupling for R_CBMKr → 1000 ∆rG' reverse coupling for R_CBMKr + simultaneous use for R_CBMKr | cytosol | - | - | -
transformed Gibbs energy of reaction for CBMKr | ∆rG' for R_CBMKr + ∆rG' reverse coupling for R_CBMKr ⇌ ∆rG' forward coupling for R_CBMKr | cytosol | - | - | -
forward use variable for CBMKr | 1000 flux forward coupling for R_CBMKr → 1000 ∆rG' forward coupling for R_CBMKr + simultaneous use for R_CBMKr | cytosol | - | - | -
forward use variable for PPNCL2 | 1000 flux forward coupling for R_PPNCL2 → 1000 ∆rG' forward coupling for R_PPNCL2 | cytosol | - | - | -
transformed Gibbs energy of reaction for PPNCL2 | ∆rG' for R_PPNCL2 ⇌ ∆rG' forward coupling for R_PPNCL2 | cytosol | - | - | -
reverse use variable for PRAGSr | 1000 flux reverse coupling for R_PRAGSr → 1000 ∆rG' reverse coupling for R_PRAGSr + simultaneous use for R_PRAGSr | cytosol | - | - | -
transformed Gibbs energy of reaction for PRAGSr | ∆rG' for R_PRAGSr + ∆rG' reverse coupling for R_PRAGSr ⇌ ∆rG' forward coupling for R_PRAGSr | cytosol | - | - | -
forward use variable for PRAGSr | 1000 flux forward coupling for R_PRAGSr → 1000 ∆rG' forward coupling for R_PRAGSr + simultaneous use for R_PRAGSr | cytosol | - | - | -
forward use variable for PRFGS | 1000 flux forward coupling for R_PRFGS → 1000 ∆rG' forward coupling for R_PRFGS | cytosol | - | - | -
transformed Gibbs energy of reaction for PRFGS | ∆rG' for R_PRFGS ⇌ ∆rG' forward coupling for R_PRFGS | cytosol | - | - | -
reverse use variable for AMANAPEr | 1000 flux reverse coupling for R_AMANAPEr → 1000 ∆rG' reverse coupling for R_AMANAPEr + simultaneous use for R_AMANAPEr | cytosol | - | - | -
transformed Gibbs energy of reaction for AMANAPEr | ∆rG' for R_AMANAPEr + ∆rG' reverse coupling for R_AMANAPEr ⇌ ∆rG' forward coupling for R_AMANAPEr | cytosol | - | - | -
forward use variable for AMANAPEr | 1000 flux forward coupling for R_AMANAPEr → 1000 ∆rG' forward coupling for R_AMANAPEr + simultaneous use for R_AMANAPEr | cytosol | - | - | -
forward use variable for ACM6PH | 1000 flux forward coupling for R_ACM6PH → 1000 ∆rG' forward coupling for R_ACM6PH | cytosol | - | - | -
transformed Gibbs energy of reaction for ACM6PH | ∆rG' for R_ACM6PH ⇌ ∆rG' forward coupling for R_ACM6PH | cytosol | - | - | -
reverse use variable for NNATr | 1000 flux reverse coupling for R_NNATr → 1000 ∆rG' reverse coupling for R_NNATr + simultaneous use for R_NNATr | cytosol | - | - | -
transformed Gibbs energy of reaction for NNATr | ∆rG' for R_NNATr + ∆rG' reverse coupling for R_NNATr ⇌ ∆rG' forward coupling for R_NNATr | cytosol | - | - | -
forward use variable for NNATr | 1000 flux forward coupling for R_NNATr → 1000 ∆rG' forward coupling for R_NNATr + simultaneous use for R_NNATr | cytosol | - | - | -
forward use variable for CYTDH | 1000 flux forward coupling for R_CYTDH → 1000 ∆rG' forward coupling for R_CYTDH | cytosol | - | - | -
transformed Gibbs energy of reaction for CYTDH | ∆rG' for R_CYTDH ⇌ ∆rG' forward coupling for R_CYTDH | cytosol | - | - | -
forward use variable for ETHAAL | 1000 flux forward coupling for R_ETHAAL → 1000 ∆rG' forward coupling for R_ETHAAL | cytosol | - | - | -
transformed Gibbs energy of reaction for ETHAAL | ∆rG' for R_ETHAAL ⇌ ∆rG' forward coupling for R_ETHAAL | cytosol | - | - | -
forward use variable for MAN1PT2 | 1000 flux forward coupling for R_MAN1PT2 → 1000 ∆rG' forward coupling for R_MAN1PT2 | cytosol | - | - | -
transformed Gibbs energy of reaction for MAN1PT2 | ∆rG' for R_MAN1PT2 ⇌ ∆rG' forward coupling for R_MAN1PT2 | cytosol | - | - | -
forward use variable for PSERT | 1000 flux forward coupling for R_PSERT → 1000 ∆rG' forward coupling for R_PSERT | cytosol | - | - | -
transformed Gibbs energy of reaction for PSERT | ∆rG' for R_PSERT ⇌ ∆rG' forward coupling for R_PSERT | cytosol | - | - | -
forward use variable for AP4AH | 1000 flux forward coupling for R_AP4AH → 1000 ∆rG' forward coupling for R_AP4AH | cytosol | - | - | -
transformed Gibbs energy of reaction for AP4AH | ∆rG' for R_AP4AH ⇌ ∆rG' forward coupling for R_AP4AH | cytosol | - | - | -
forward use variable for AP5AH | 1000 flux forward coupling for R_AP5AH → 1000 ∆rG' forward coupling for R_AP5AH | cytosol | - | - | -
forward use variable for ADNCYC | 1000 flux forward coupling for R_ADNCYC → 1000 ∆rG' forward coupling for R_ADNCYC | cytosol | - | - | -
transformed Gibbs energy of reaction for ADNCYC | ∆rG' for R_ADNCYC ⇌ ∆rG' forward coupling for R_ADNCYC | cytosol | - | - | -
forward use variable for AIRC2 | 1000 flux forward coupling for R_AIRC2 → 1000 ∆rG' forward coupling for R_AIRC2 | cytosol | - | - | -
transformed Gibbs energy of reaction for AIRC2 | ∆rG' for R_AIRC2 ⇌ ∆rG' forward coupling for R_AIRC2 | cytosol | - | - | -
reverse use variable for GAPD | 1000 flux reverse coupling for R_GAPD → 1000 ∆rG' reverse coupling for R_GAPD + simultaneous use for R_GAPD | cytosol | - | - | -
transformed Gibbs energy of reaction for GAPD | ∆rG' for R_GAPD + ∆rG' reverse coupling for R_GAPD ⇌ ∆rG' forward coupling for R_GAPD | cytosol | - | - | -
forward use variable for GAPD | 1000 flux forward coupling for R_GAPD → 1000 ∆rG' forward coupling for R_GAPD + simultaneous use for R_GAPD | cytosol | - | - | -
forward use variable for MI1PP | 1000 flux forward coupling for R_MI1PP → 1000 ∆rG' forward coupling for R_MI1PP | cytosol | - | - | -
forward use variable for MCITS | 1000 flux forward coupling for R_MCITS → 1000 ∆rG' forward coupling for R_MCITS | cytosol | - | - | -
transformed Gibbs energy of reaction for MCITS | ∆rG' for R_MCITS ⇌ ∆rG' forward coupling for R_MCITS | cytosol | - | - | -
reverse use variable for PPAKr | 1000 flux reverse coupling for R_PPAKr → 1000 ∆rG' reverse coupling for R_PPAKr + simultaneous use for R_PPAKr | cytosol | - | - | -
transformed Gibbs energy of reaction for PPAKr | ∆rG' for R_PPAKr + ∆rG' reverse coupling for R_PPAKr ⇌ ∆rG' forward coupling for R_PPAKr | cytosol | - | - | -
forward use variable for PPAKr | 1000 flux forward coupling for R_PPAKr → 1000 ∆rG' forward coupling for R_PPAKr + simultaneous use for R_PPAKr | cytosol | - | - | -
forward use variable for HEX1 | 1000 flux forward coupling for R_HEX1 → 1000 ∆rG' forward coupling for R_HEX1 | cytosol | - | - | -
transformed Gibbs energy of reaction for HEX1 | ∆rG' for R_HEX1 ⇌ ∆rG' forward coupling for R_HEX1 | cytosol | - | - | -
forward use variable for GND | 1000 flux forward coupling for R_GND → 1000 ∆rG' forward coupling for R_GND | cytosol | - | - | -
transformed Gibbs energy of reaction for GND | ∆rG' for R_GND ⇌ ∆rG' forward coupling for R_GND | cytosol | - | - | -
forward use variable for TAUDO | 1000 flux forward coupling for R_TAUDO → 1000 ∆rG' forward coupling for R_TAUDO | cytosol | - | - | -
transformed Gibbs energy of reaction for TAUDO | ∆rG' for R_TAUDO ⇌ ∆rG' forward coupling for R_TAUDO | cytosol | - | - | -
forward use variable for NTP3 | 1000 flux forward coupling for R_NTP3 → 1000 ∆rG' forward coupling for R_NTP3 | cytosol | - | - | -
transformed Gibbs energy of reaction for NTP3 | ∆rG' for R_NTP3 ⇌ ∆rG' forward coupling for R_NTP3 | cytosol | - | - | -
reverse use variable for PPM2 | 1000 flux reverse coupling for R_PPM2 → 1000 ∆rG' reverse coupling for R_PPM2 + simultaneous use for R_PPM2 | cytosol | - | - | -
transformed Gibbs energy of reaction for PPM2 | ∆rG' for R_PPM2 + ∆rG' reverse coupling for R_PPM2 ⇌ ∆rG' forward coupling for R_PPM2 | cytosol | - | - | -
forward use variable for PPM2 | 1000 flux forward coupling for R_PPM2 → 1000 ∆rG' forward coupling for R_PPM2 + simultaneous use for R_PPM2 | cytosol | - | - | -
forward use variable for MOAT2 | 1000 flux forward coupling for R_MOAT2 → 1000 ∆rG' forward coupling for R_MOAT2 | cytosol | - | - | -
transformed Gibbs energy of reaction for MOAT2 | ∆rG' for R_MOAT2 ⇌ ∆rG' forward coupling for R_MOAT2 | cytosol | - | - | -
reverse use variable for G6PDH2r | 1000 flux reverse coupling for R_G6PDH2r → 1000 ∆rG' reverse coupling for R_G6PDH2r + simultaneous use for R_G6PDH2r | cytosol | - | - | -
transformed Gibbs energy of reaction for G6PDH2r | ∆rG' for R_G6PDH2r + ∆rG' reverse coupling for R_G6PDH2r ⇌ ∆rG' forward coupling for R_G6PDH2r | cytosol | - | - | -
forward use variable for G6PDH2r | 1000 flux forward coupling for R_G6PDH2r → 1000 ∆rG' forward coupling for R_G6PDH2r + simultaneous use for R_G6PDH2r | cytosol | - | - | -
forward use variable for ME2 | 1000 flux forward coupling for R_ME2 → 1000 ∆rG' forward coupling for R_ME2 | cytosol | - | - | -
transformed Gibbs energy of reaction for ME2 | ∆rG' for R_ME2 ⇌ ∆rG' forward coupling for R_ME2 | cytosol | - | - | -
reverse use variable for ARGSL | 1000 flux reverse coupling for R_ARGSL → 1000 ∆rG' reverse coupling for R_ARGSL + simultaneous use for R_ARGSL | cytosol | - | - | -
transformed Gibbs energy of reaction for ARGSL | ∆rG' for R_ARGSL + ∆rG' reverse coupling for R_ARGSL ⇌ ∆rG' forward coupling for R_ARGSL | cytosol | - | - | -
forward use variable for ARGSL | 1000 flux forward coupling for R_ARGSL → 1000 ∆rG' forward coupling for R_ARGSL + simultaneous use for R_ARGSL | cytosol | - | - | -
forward use variable for CBPS | 1000 flux forward coupling for R_CBPS → 1000 ∆rG' forward coupling for R_CBPS | cytosol | - | - | -
transformed Gibbs energy of reaction for CBPS | ∆rG' for R_CBPS ⇌ ∆rG' forward coupling for R_CBPS | cytosol | - | - | -
forward use variable for GLU5K | 1000 flux forward coupling for R_GLU5K → 1000 ∆rG' forward coupling for R_GLU5K | cytosol | - | - | -
transformed Gibbs energy of reaction for GLU5K | ∆rG' for R_GLU5K ⇌ ∆rG' forward coupling for R_GLU5K | cytosol | - | - | -
forward use variable for IPPS | 1000 flux forward coupling for R_IPPS → 1000 ∆rG' forward coupling for R_IPPS | cytosol | - | - | -
transformed Gibbs energy of reaction for IPPS | ∆rG' for R_IPPS ⇌ ∆rG' forward coupling for R_IPPS | cytosol | - | - | -
forward use variable for NADH5 | 1000 flux forward coupling for R_NADH5 → 1000 ∆rG' forward coupling for R_NADH5 | cytosol | - | - | -
transformed Gibbs energy of reaction for NADH5 | ∆rG' for R_NADH5 ⇌ ∆rG' forward coupling for R_NADH5 | cytosol | - | - | -
forward use variable for MOHMT | 1000 flux forward coupling for R_MOHMT → 1000 ∆rG' forward coupling for R_MOHMT | cytosol | - | - | -
transformed Gibbs energy of reaction for MOHMT | ∆rG' for R_MOHMT ⇌ ∆rG' forward coupling for R_MOHMT | cytosol | - | - | -
forward use variable for MLTG2 | 1000 flux forward coupling for R_MLTG2 → 1000 ∆rG' forward coupling for R_MLTG2 | cytosol | - | - | -
transformed Gibbs energy of reaction for MLTG2 | ∆rG' for R_MLTG2 ⇌ ∆rG' forward coupling for R_MLTG2 | cytosol | - | - | -
forward use variable for MLTG1 | 1000 flux forward coupling for R_MLTG1 → 1000 ∆rG' forward coupling for R_MLTG1 | cytosol | - | - | -
transformed Gibbs energy of reaction for MLTG1 | ∆rG' for R_MLTG1 ⇌ ∆rG' forward coupling for R_MLTG1 | cytosol | - | - | -
forward use variable for AMALT3 | 1000 flux forward coupling for R_AMALT3 → 1000 ∆rG' forward coupling for R_AMALT3 | cytosol | - | - | -
transformed Gibbs energy of reaction for AMALT3 | ∆rG' for R_AMALT3 ⇌ ∆rG' forward coupling for R_AMALT3 | cytosol | - | - | -
reverse use variable for MLTP3 | 1000 flux reverse coupling for R_MLTP3 → 1000 ∆rG' reverse coupling for R_MLTP3 + simultaneous use for R_MLTP3 | cytosol | - | - | -
transformed Gibbs energy of reaction for MLTP3 | ∆rG' for R_MLTP3 + ∆rG' reverse coupling for R_MLTP3 ⇌ ∆rG' forward coupling for R_MLTP3 | cytosol | - | - | -
forward use variable for MLTP3 | 1000 flux forward coupling for R_MLTP3 → 1000 ∆rG' forward coupling for R_MLTP3 + simultaneous use for R_MLTP3 | cytosol | - | - | -
forward use variable for SPODM | 1000 flux forward coupling for R_SPODM → 1000 ∆rG' forward coupling for R_SPODM | cytosol | - | - | -
transformed Gibbs energy of reaction for SPODM | ∆rG' for R_SPODM ⇌ ∆rG' forward coupling for R_SPODM | cytosol | - | - | -
forward use variable for AHCYSNS | 1000 flux forward coupling for R_AHCYSNS → 1000 ∆rG' forward coupling for R_AHCYSNS | cytosol | - | - | -
transformed Gibbs energy of reaction for AHCYSNS | ∆rG' for R_AHCYSNS ⇌ ∆rG' forward coupling for R_AHCYSNS | cytosol | - | - | -
forward use variable for ACNML | 1000 flux forward coupling for R_ACNML → 1000 ∆rG' forward coupling for R_ACNML | cytosol | - | - | -
transformed Gibbs energy of reaction for ACNML | ∆rG' for R_ACNML ⇌ ∆rG' forward coupling for R_ACNML | cytosol | - | - | -
forward use variable for TMK | 1000 flux forward coupling for R_TMK → 1000 ∆rG' forward coupling for R_TMK | cytosol | - | - | -
transformed Gibbs energy of reaction for TMK | ∆rG' for R_TMK ⇌ ∆rG' forward coupling for R_TMK | cytosol | - | - | -
forward use variable for NTPP4 | 1000 flux forward coupling for R_NTPP4 → 1000 ∆rG' forward coupling for R_NTPP4 | cytosol | - | - | -
transformed Gibbs energy of reaction for NTPP4 | ∆rG' for R_NTPP4 ⇌ ∆rG' forward coupling for R_NTPP4 | cytosol | - | - | -
forward use variable for GMPS | 1000 flux forward coupling for R_GMPS → 1000 ∆rG' forward coupling for R_GMPS | cytosol | - | - | -
transformed Gibbs energy of reaction for GMPS | ∆rG' for R_GMPS ⇌ ∆rG' forward coupling for R_GMPS | cytosol | - | - | -
forward use variable for CAT | 1000 flux forward coupling for R_CAT → 1000 ∆rG' forward coupling for R_CAT | cytosol | - | - | -
transformed Gibbs energy of reaction for CAT | ∆rG' for R_CAT ⇌ ∆rG' forward coupling for R_CAT | cytosol | - | - | -
forward use variable for UDPGD | 1000 flux forward coupling for R_UDPGD → 1000 ∆rG' forward coupling for R_UDPGD | cytosol | - | - | -
transformed Gibbs energy of reaction for UDPGD | ∆rG' for R_UDPGD ⇌ ∆rG' forward coupling for R_UDPGD | cytosol | - | - | -
reverse use variable for SERASr | 1000 flux reverse coupling for R_SERASr → 1000 ∆rG' reverse coupling for R_SERASr + simultaneous use for R_SERASr | cytosol | - | - | -
transformed Gibbs energy of reaction for SERASr | ∆rG' for R_SERASr + ∆rG' reverse coupling for R_SERASr ⇌ ∆rG' forward coupling for R_SERASr | cytosol | - | - | -
forward use variable for SERASr | 1000 flux forward coupling for R_SERASr → 1000 ∆rG' forward coupling for R_SERASr + simultaneous use for R_SERASr | cytosol | - | - | -
forward use variable for GLCRD | 1000 flux forward coupling for R_GLCRD → 1000 ∆rG' forward coupling for R_GLCRD | cytosol | - | - | -
transformed Gibbs energy of reaction for GLCRD | ∆rG' for R_GLCRD ⇌ ∆rG' forward coupling for R_GLCRD | cytosol | - | - | -
forward use variable for PPPNDO | 1000 flux forward coupling for R_PPPNDO → 1000 ∆rG' forward coupling for R_PPPNDO | cytosol | - | - | -
transformed Gibbs energy of reaction for PPPNDO | ∆rG' for R_PPPNDO ⇌ ∆rG' forward coupling for R_PPPNDO | cytosol | - | - | -
reverse use variable for 26DAHtex | 1000 flux reverse coupling for R_26DAHtex → 1000 ∆rG' reverse coupling for R_26DAHtex + simultaneous use for R_26DAHtex | cytosol | - | - | -
transformed Gibbs energy of reaction for 26DAHtex | ∆rG' for R_26DAHtex + ∆rG' reverse coupling for R_26DAHtex ⇌ ∆rG' forward coupling for R_26DAHtex | cytosol | - | - | -
forward use variable for 26DAHtex | 1000 flux forward coupling for R_26DAHtex → 1000 ∆rG' forward coupling for R_26DAHtex + simultaneous use for R_26DAHtex | cytosol | - | - | -
reverse use variable for HCINNMtex | 1000 flux reverse coupling for R_HCINNMtex → 1000 ∆rG' reverse coupling for R_HCINNMtex + simultaneous use for R_HCINNMtex | cytosol | - | - | -
transformed Gibbs energy of reaction for HCINNMtex | ∆rG' for R_HCINNMtex + ∆rG' reverse coupling for R_HCINNMtex ⇌ ∆rG' forward coupling for R_HCINNMtex | cytosol | - | - | -
forward use variable for HCINNMtex | 1000 flux forward coupling for R_HCINNMtex → 1000 ∆rG' forward coupling for R_HCINNMtex + simultaneous use for R_HCINNMtex | cytosol | - | - | -
reverse use variable for HPPPNtex | 1000 flux reverse coupling for R_HPPPNtex → 1000 ∆rG' reverse coupling for R_HPPPNtex + simultaneous use for R_HPPPNtex | cytosol | - | - | -
transformed Gibbs energy of reaction for HPPPNtex | ∆rG' for R_HPPPNtex + ∆rG' reverse coupling for R_HPPPNtex ⇌ ∆rG' forward coupling for R_HPPPNtex | cytosol | - | - | -
forward use variable for HPPPNtex | 1000 flux forward coupling for R_HPPPNtex → 1000 ∆rG' forward coupling for R_HPPPNtex + simultaneous use for R_HPPPNtex | cytosol | - | - | -
reverse use variable for ACtex | 1000 flux reverse coupling for R_ACtex → 1000 ∆rG' reverse coupling for R_ACtex + simultaneous use for R_ACtex | cytosol | - | - | -
transformed Gibbs energy of reaction for ACtex | ∆rG' for R_ACtex + ∆rG' reverse coupling for R_ACtex ⇌ ∆rG' forward coupling for R_ACtex | cytosol | - | - | -
forward use variable for ACtex | 1000 flux forward coupling for R_ACtex → 1000 ∆rG' forward coupling for R_ACtex + simultaneous use for R_ACtex | cytosol | - | - | -
reverse use variable for ACALDtex | 1000 flux reverse coupling for R_ACALDtex → 1000 ∆rG' reverse coupling for R_ACALDtex + simultaneous use for R_ACALDtex | cytosol | - | - | -
transformed Gibbs energy of reaction for ACALDtex | ∆rG' for R_ACALDtex + ∆rG' reverse coupling for R_ACALDtex ⇌ ∆rG' forward coupling for R_ACALDtex | cytosol | - | - | -
forward use variable for ACALDtex | 1000 flux forward coupling for R_ACALDtex → 1000 ∆rG' forward coupling for R_ACALDtex + simultaneous use for R_ACALDtex | cytosol | - | - | -
forward use variable for CHRPL | 1000 flux forward coupling for R_CHRPL → 1000 ∆rG' forward coupling for R_CHRPL | cytosol | - | - | -
transformed Gibbs energy of reaction for CHRPL | ∆rG' for R_CHRPL ⇌ ∆rG' forward coupling for R_CHRPL | cytosol | - | - | -
forward use variable for TDPAGTA | 1000 flux forward coupling for R_TDPAGTA → 1000 ∆rG' forward coupling for R_TDPAGTA | cytosol | - | - | -
transformed Gibbs energy of reaction for TDPAGTA | ∆rG' for R_TDPAGTA ⇌ ∆rG' forward coupling for R_TDPAGTA | cytosol | - | - | -
forward use variable for UACMAMO | 1000 flux forward coupling for R_UACMAMO → 1000 ∆rG' forward coupling for R_UACMAMO | cytosol | - | - | -
transformed Gibbs energy of reaction for UACMAMO | ∆rG' for R_UACMAMO ⇌ ∆rG' forward coupling for R_UACMAMO | cytosol | - | - | -
reverse use variable for FBA3 | 1000 flux reverse coupling for R_FBA3 → 1000 ∆rG' reverse coupling for R_FBA3 + simultaneous use for R_FBA3 | cytosol | - | - | -
transformed Gibbs energy of reaction for FBA3 | ∆rG' for R_FBA3 + ∆rG' reverse coupling for R_FBA3 ⇌ ∆rG' forward coupling for R_FBA3 | cytosol | - | - | -
forward use variable for FBA3 | 1000 flux forward coupling for R_FBA3 → 1000 ∆rG' forward coupling for R_FBA3 + simultaneous use for R_FBA3 | cytosol | - | - | -
forward use variable for PMPK | 1000 flux forward coupling for R_PMPK → 1000 ∆rG' forward coupling for R_PMPK | cytosol | - | - | -
transformed Gibbs energy of reaction for PMPK | ∆rG' for R_PMPK ⇌ ∆rG' forward coupling for R_PMPK | cytosol | - | - | -
forward use variable for LCADi | 1000 flux forward coupling for R_LCADi → 1000 ∆rG' forward coupling for R_LCADi | cytosol | - | - | -
transformed Gibbs energy of reaction for LCADi | ∆rG' for R_LCADi ⇌ ∆rG' forward coupling for R_LCADi | cytosol | - | - | -
reverse use variable for ACMANAtex | 1000 flux reverse coupling for R_ACMANAtex → 1000 ∆rG' reverse coupling for R_ACMANAtex + simultaneous use for R_ACMANAtex | cytosol | - | - | -
transformed Gibbs energy of reaction for ACMANAtex | ∆rG' for R_ACMANAtex + ∆rG' reverse coupling for R_ACMANAtex ⇌ ∆rG' forward coupling for R_ACMANAtex | cytosol | - | - | -
forward use variable for ACMANAtex | 1000 flux forward coupling for R_ACMANAtex → 1000 ∆rG' forward coupling for R_ACMANAtex + simultaneous use for R_ACMANAtex | cytosol | - | - | -
forward use variable for ACMUMtex | 1000 flux forward coupling for R_ACMUMtex → 1000 ∆rG' forward coupling for R_ACMUMtex | cytosol | - | - | -
reverse use variable for ACACT7r | 1000 flux reverse coupling for R_ACACT7r → 1000 ∆rG' reverse coupling for R_ACACT7r + simultaneous use for R_ACACT7r | cytosol | - | - | -
transformed Gibbs energy of reaction for ACACT7r | ∆rG' for R_ACACT7r + ∆rG' reverse coupling for R_ACACT7r ⇌ ∆rG' forward coupling for R_ACACT7r | cytosol | - | - | -
forward use variable for ACACT7r | 1000 flux forward coupling for R_ACACT7r → 1000 ∆rG' forward coupling for R_ACACT7r + simultaneous use for R_ACACT7r | cytosol | - | - | -
forward use variable for PSP_L | 1000 flux forward coupling for R_PSP_L → 1000 ∆rG' forward coupling for R_PSP_L | cytosol | - | - | -
transformed Gibbs energy of reaction for PSP_L | ∆rG' for R_PSP_L ⇌ ∆rG' forward coupling for R_PSP_L | cytosol | - | - | -
reverse use variable for ADK3 | 1000 flux reverse coupling for R_ADK3 → 1000 ∆rG' reverse coupling for R_ADK3 + simultaneous use for R_ADK3 | cytosol | - | - | -
transformed Gibbs energy of reaction for ADK3 | ∆rG' for R_ADK3 + ∆rG' reverse coupling for R_ADK3 ⇌ ∆rG' forward coupling for R_ADK3 | cytosol | - | - | -
forward use variable for ADK3 | 1000 flux forward coupling for R_ADK3 → 1000 ∆rG' forward coupling for R_ADK3 + simultaneous use for R_ADK3 | cytosol | - | - | -
forward use variable for GLUDC | 1000 flux forward coupling for R_GLUDC → 1000 ∆rG' forward coupling for R_GLUDC | cytosol | - | - | -
transformed Gibbs energy of reaction for GLUDC | ∆rG' for R_GLUDC ⇌ ∆rG' forward coupling for R_GLUDC | cytosol | - | - | -
reverse use variable for ACACT2r | 1000 flux reverse coupling for R_ACACT2r → 1000 ∆rG' reverse coupling for R_ACACT2r + simultaneous use for R_ACACT2r | cytosol | - | - | -
transformed Gibbs energy of reaction for ACACT2r | ∆rG' for R_ACACT2r + ∆rG' reverse coupling for R_ACACT2r ⇌ ∆rG' forward coupling for R_ACACT2r | cytosol | - | - | -
forward use variable for ACACT2r | 1000 flux forward coupling for R_ACACT2r → 1000 ∆rG' forward coupling for R_ACACT2r + simultaneous use for R_ACACT2r | cytosol | - | - | -
forward use variable for ADSK | 1000 flux forward coupling for R_ADSK → 1000 ∆rG' forward coupling for R_ADSK | cytosol | - | - | -
transformed Gibbs energy of reaction for ADSK | ∆rG' for R_ADSK ⇌ ∆rG' forward coupling for R_ADSK | cytosol | - | - | -
reverse use variable for ACACT3r | 1000 flux reverse coupling for R_ACACT3r → 1000 ∆rG' reverse coupling for R_ACACT3r + simultaneous use for R_ACACT3r | cytosol | - | - | -
transformed Gibbs energy of reaction for ACACT3r | ∆rG' for R_ACACT3r + ∆rG' reverse coupling for R_ACACT3r ⇌ ∆rG' forward coupling for R_ACACT3r | cytosol | - | - | -
forward use variable for ACACT3r | 1000 flux forward coupling for R_ACACT3r → 1000 ∆rG' forward coupling for R_ACACT3r + simultaneous use for R_ACACT3r | cytosol | - | - | -
reverse use variable for ACACT4r | 1000 flux reverse coupling for R_ACACT4r → 1000 ∆rG' reverse coupling for R_ACACT4r + simultaneous use for R_ACACT4r | cytosol | - | - | -
transformed Gibbs energy of reaction for ACACT4r | ∆rG' for R_ACACT4r + ∆rG' reverse coupling for R_ACACT4r ⇌ ∆rG' forward coupling for R_ACACT4r | cytosol | - | - | -
forward use variable for ACACT4r | 1000 flux forward coupling for R_ACACT4r → 1000 ∆rG' forward coupling for R_ACACT4r + simultaneous use for R_ACACT4r | cytosol | - | - | -
forward use variable for SUCCt2_2pp | 1000 flux forward coupling for R_SUCCt2_2pp → 1000 ∆rG' forward coupling for R_SUCCt2_2pp | cytosol | - | - | -
transformed Gibbs energy of reaction for SUCCt2_2pp | ∆rG' for R_SUCCt2_2pp ⇌ ∆rG' forward coupling for R_SUCCt2_2pp | cytosol | - | - | -
reverse use variable for SUCFUMtpp | 1000 flux reverse coupling for R_SUCFUMtpp → 1000 ∆rG' reverse coupling for R_SUCFUMtpp + simultaneous use for R_SUCFUMtpp | cytosol | - | - | -
transformed Gibbs energy of reaction for SUCFUMtpp | ∆rG' for R_SUCFUMtpp + ∆rG' reverse coupling for R_SUCFUMtpp ⇌ ∆rG' forward coupling for R_SUCFUMtpp | cytosol | - | - | -
forward use variable for SUCFUMtpp | 1000 flux forward coupling for R_SUCFUMtpp → 1000 ∆rG' forward coupling for R_SUCFUMtpp + simultaneous use for R_SUCFUMtpp | cytosol | - | - | -
reverse use variable for HSDy | 1000 flux reverse coupling for R_HSDy → 1000 ∆rG' reverse coupling for R_HSDy + simultaneous use for R_HSDy | cytosol | - | - | -
transformed Gibbs energy of reaction for HSDy | ∆rG' for R_HSDy + ∆rG' reverse coupling for R_HSDy ⇌ ∆rG' forward coupling for R_HSDy | cytosol | - | - | -
forward use variable for HSDy | 1000 flux forward coupling for R_HSDy → 1000 ∆rG' forward coupling for R_HSDy + simultaneous use for R_HSDy | cytosol | - | - | -
forward use variable for CYSTL | 1000 flux forward coupling for R_CYSTL → 1000 ∆rG' forward coupling for R_CYSTL | cytosol | - | - | -
transformed Gibbs energy of reaction for CYSTL | ∆rG' for R_CYSTL ⇌ ∆rG' forward coupling for R_CYSTL | cytosol | - | - | -
forward use variable for ACMAMUT | 1000 flux forward coupling for R_ACMAMUT → 1000 ∆rG' forward coupling for R_ACMAMUT | cytosol | - | - | -
transformed Gibbs energy of reaction for ACMAMUT | ∆rG' for R_ACMAMUT ⇌ ∆rG' forward coupling for R_ACMAMUT | cytosol | - | - | -
forward use variable for SHSL1 | 1000 flux forward coupling for R_SHSL1 → 1000 ∆rG' forward coupling for R_SHSL1 | cytosol | - | - | -
transformed Gibbs energy of reaction for SHSL1 | ∆rG' for R_SHSL1 ⇌ ∆rG' forward coupling for R_SHSL1 | cytosol | - | - | -
forward use variable for SSALy | 1000 flux forward coupling for R_SSALy → 1000 ∆rG' forward coupling for R_SSALy | cytosol | - | - | -
transformed Gibbs energy of reaction for SSALy | ∆rG' for R_SSALy ⇌ ∆rG' forward coupling for R_SSALy | cytosol | - | - | -
forward use variable for SUCptspp | 1000 flux forward coupling for R_SUCptspp → 1000 ∆rG' forward coupling for R_SUCptspp | cytosol | - | - | -
transformed Gibbs energy of reaction for SUCptspp | ∆rG' for R_SUCptspp ⇌ ∆rG' forward coupling for R_SUCptspp | cytosol | - | - | -
forward use variable for SULabcpp | 1000 flux forward coupling for R_SULabcpp → 1000 ∆rG' forward coupling for R_SULabcpp | cytosol | - | - | -
transformed Gibbs energy of reaction for SULabcpp | ∆rG' for R_SULabcpp ⇌ ∆rG' forward coupling for R_SULabcpp | cytosol | - | - | -
forward use variable for TSULabcpp | 1000 flux forward coupling for R_TSULabcpp → 1000 ∆rG' forward coupling for R_TSULabcpp | cytosol | - | - | -
transformed Gibbs energy of reaction for TSULabcpp | ∆rG' for R_TSULabcpp ⇌ ∆rG' forward coupling for R_TSULabcpp | cytosol | - | - | -
reverse use variable for TARTRt7pp | 1000 flux reverse coupling for R_TARTRt7pp → 1000 ∆rG' reverse coupling for R_TARTRt7pp + simultaneous use for R_TARTRt7pp | cytosol | - | - | -
transformed Gibbs energy of reaction for TARTRt7pp | ∆rG' for R_TARTRt7pp + ∆rG' reverse coupling for R_TARTRt7pp ⇌ ∆rG' forward coupling for R_TARTRt7pp | cytosol | - | - | -
forward use variable for TARTRt7pp | 1000 flux forward coupling for R_TARTRt7pp → 1000 ∆rG' forward coupling for R_TARTRt7pp + simultaneous use for R_TARTRt7pp | cytosol | - | - | -
forward use variable for DDGALK | 1000 flux forward coupling for R_DDGALK → 1000 ∆rG' forward coupling for R_DDGALK | cytosol | - | - | -
transformed Gibbs energy of reaction for DDGALK | ∆rG' for R_DDGALK ⇌ ∆rG' forward coupling for R_DDGALK | cytosol | - | - | -
forward use variable for AB6PGH | 1000 flux forward coupling for R_AB6PGH → 1000 ∆rG' forward coupling for R_AB6PGH | cytosol | - | - | -
transformed Gibbs energy of reaction for AB6PGH | ∆rG' for R_AB6PGH ⇌ ∆rG' forward coupling for R_AB6PGH | cytosol | - | - | -
forward use variable for AMALT1 | 1000 flux forward coupling for R_AMALT1 → 1000 ∆rG' forward coupling for R_AMALT1 | cytosol | - | - | -
transformed Gibbs energy of reaction for AMALT1 | ∆rG' for R_AMALT1 ⇌ ∆rG' forward coupling for R_AMALT1 | cytosol | - | - | -
reverse use variable for AHGDx | 1000 flux reverse coupling for R_AHGDx → 1000 ∆rG' reverse coupling for R_AHGDx + simultaneous use for R_AHGDx | cytosol | - | - | -
transformed Gibbs energy of reaction for AHGDx | ∆rG' for R_AHGDx + ∆rG' reverse coupling for R_AHGDx ⇌ ∆rG' forward coupling for R_AHGDx | cytosol | - | - | -
forward use variable for AHGDx | 1000 flux forward coupling for R_AHGDx → 1000 ∆rG' forward coupling for R_AHGDx + simultaneous use for R_AHGDx | cytosol | - | - | -
reverse use variable for MLTP2 | 1000 flux reverse coupling for R_MLTP2 → 1000 ∆rG' reverse coupling for R_MLTP2 + simultaneous use for R_MLTP2 | cytosol | - | - | -
transformed Gibbs energy of reaction for MLTP2 | ∆rG' for R_MLTP2 + ∆rG' reverse coupling for R_MLTP2 ⇌ ∆rG' forward coupling for R_MLTP2 | cytosol | - | - | -
forward use variable for MLTP2 | 1000 flux forward coupling for R_MLTP2 → 1000 ∆rG' forward coupling for R_MLTP2 + simultaneous use for R_MLTP2 | cytosol | - | - | -
forward use variable for TAURabcpp | 1000 flux forward coupling for R_TAURabcpp → 1000 ∆rG' forward coupling for R_TAURabcpp | cytosol | - | - | -
transformed Gibbs energy of reaction for TAURabcpp | ∆rG' for R_TAURabcpp ⇌ ∆rG' forward coupling for R_TAURabcpp | cytosol | - | - | -
forward use variable for THMDt2pp_copy1 | 1000 flux forward coupling for R_THMDt2pp_copy1 → 1000 ∆rG' forward coupling for R_THMDt2pp_copy1 | cytosol | - | - | -
transformed Gibbs energy of reaction for THMDt2pp_copy1 | ∆rG' for R_THMDt2pp_copy1 ⇌ ∆rG' forward coupling for R_THMDt2pp_copy1 | cytosol | - | - | -
forward use variable for 3HCINNMH | 1000 flux forward coupling for R_3HCINNMH → 1000 ∆rG' forward coupling for R_3HCINNMH | cytosol | - | - | -
transformed Gibbs energy of reaction for 3HCINNMH | ∆rG' for R_3HCINNMH ⇌ ∆rG' forward coupling for R_3HCINNMH | cytosol | - | - | -
forward use variable for PACCOAL | 1000 flux forward coupling for R_PACCOAL → 1000 ∆rG' forward coupling for R_PACCOAL | cytosol | - | - | -
transformed Gibbs energy of reaction for PACCOAL | ∆rG' for R_PACCOAL ⇌ ∆rG' forward coupling for R_PACCOAL | cytosol | - | - | -